Cardiolipin Biosynthesis CL(i-12:0/a-17:0/i-13:0/i-14:0) (SMP0050225, PW051133)

Organism: Homo sapiens
Category: Disease

Description
Cardiolipin (CL) is an important component of the inner mitochondrial membrane where it constitutes about 20% of the total lipid composition. It is essential for the optimal function of numerous enzymes that are involved in mitochondrial energy metabolism. (Wikipedia) Cardiolipin biosynthesis occurs mainly in the mitochondria, but there also exists an alternative synthesis route for CDP-diacylglycerol that takes place in the endoplasmic reticulum. This second route may supplement this pathway. All membrane-localized enzymes are coloured dark green in the image. First, dihydroxyacetone phosphate (or glycerone phosphate) from glycolysis is used by the cytosolic enzyme glycerol-3-phosphate dehydrogenase [NAD(+)] to synthesize sn-glycerol 3-phosphate. Second, the mitochondrial outer membrane enzyme glycerol-3-phosphate acyltransferase esterifies an acyl-group to the sn-1 position of sn-glycerol 3-phosphate to form 1-acyl-sn-glycerol 3-phosphate (lysophosphatidic acid or LPA). Third, the enzyme 1-acyl-sn-glycerol-3-phosphate acyltransferase converts LPA into phosphatidic acid (PA or 1,2-diacyl-sn-glycerol 3-phosphate) by esterifying an acyl-group to the sn-2 position of the glycerol backbone. PA is then transferred to the inner mitochondrial membrane to continue cardiolipin synthesis. Fourth, magnesium-dependent phosphatidate cytidylyltransferase catalyzes the conversion of PA into CDP-diacylglycerol. Fifth, CDP-diacylglycerol--glycerol-3-phosphate 3-phosphatidyltransferase synthesizes phosphatidylglycerophosphate (PGP). Sixth, phosphatidylglycerophosphatase and protein-tyrosine phosphatase dephosphorylates PGP to form phosphatidylglycerol (PG). Last, cardiolipin synthase catalyzes the synthesis of cardiolipin by transferring a phosphatidyl group from a second CDP-diacylglycerol to PG. It requires a divalent metal cation cofactor. Newly synthesized cardiolipins undergo remodeling, a process carried out by the enzyme tafazzin. A mutated tafazzin gene disrupts this post-synthetic remodeling and causes Barth syndrome (BTHS), an X-linked human disease (PMID: 16973164). BTHS patients seem to lack acyl specificity and consequently, many potential cardiolipin species can exist (PMID: 16226238).

Proteins
Phosphatidate cytidylyltransferase 2 (CDS2, O95674); Cardiolipin synthase (CRLS1, Q9UJA2); CDP-diacylglycerol--glycerol-3-phosphate 3-phosphatidyltransferase, mitochondrial (PGS1, Q32NB8); Glycerol-3-phosphate acyltransferase 1, mitochondrial (GPAM, Q9HCL2); Glycerol-3-phosphate dehydrogenase [NAD(+)], cytoplasmic (GPD1, P21695); Phosphatidylglycerophosphatase and protein-tyrosine phosphatase 1 (PTPMT1, Q8WUK0); 1-acyl-sn-glycerol-3-phosphate acyltransferase epsilon (AGPAT5, Q9NUQ2)

Metabolites
Anteisoheptadecanoyl-CoA; CDP-DG(i-12:0/a-17:0); CDP-DG(i-13:0/i-14:0); CL(i-12:0/a-17:0/i-13:0/i-14:0); Coenzyme A; Cytidine monophosphate; Cytidine triphosphate; Dihydroxyacetone phosphate; Glycerol 3-phosphate; Hydrogen Ion; Isododecanoyl-CoA; LPA(i-12:0/0:0); NAD; NADH; PA(i-12:0/a-17:0); PG(i-12:0/a-17:0); PGP(i-12:0/a-17:0); Phosphate; Pyrophosphate; Water

Reactions and transport
1. NADH + Dihydroxyacetone phosphate + Hydrogen Ion => NAD + Glycerol 3-phosphate; catalysed by Glycerol-3-phosphate dehydrogenase [NAD(+)], cytoplasmic (GPD1)
2. Isododecanoyl-CoA + Glycerol 3-phosphate => Coenzyme A + LPA(i-12:0/0:0); catalysed by Glycerol-3-phosphate acyltransferase 1, mitochondrial (GPAM)
3. LPA(i-12:0/0:0) + Anteisoheptadecanoyl-CoA => Coenzyme A + PA(i-12:0/a-17:0); catalysed by 1-acyl-sn-glycerol-3-phosphate acyltransferase epsilon (AGPAT5)
4. Cytidine triphosphate + PA(i-12:0/a-17:0) => CDP-DG(i-12:0/a-17:0) + Pyrophosphate; catalysed by Phosphatidate cytidylyltransferase 2 (CDS2); EC 2.7.7.41
5. CDP-DG(i-12:0/a-17:0) + Glycerol 3-phosphate => Cytidine monophosphate + PGP(i-12:0/a-17:0); catalysed by CDP-diacylglycerol--glycerol-3-phosphate 3-phosphatidyltransferase, mitochondrial (PGS1); EC 2.7.8.5
6. Water + PGP(i-12:0/a-17:0) => Phosphate + PG(i-12:0/a-17:0); catalysed by Phosphatidylglycerophosphatase and protein-tyrosine phosphatase 1 (PTPMT1)
7. CDP-DG(i-13:0/i-14:0) + PG(i-12:0/a-17:0) => CL(i-12:0/a-17:0/i-13:0/i-14:0) + Cytidine monophosphate; catalysed by Cardiolipin synthase (CRLS1)

Linked pathways
Glycolysis via Dihydroxyacetone phosphate

References
PMID 16678169, PMID 21173190, PMID 22409430, PMID 18238778, PMID 16460752, PMID 24549054, PMID 7772607, PMID 14702039, PMID 17974005